Phenylalanine metabolism in Neisseria flavescens SK114
Subsystem of AGORA 1.03 Neisseria flavescens SK114, a genome-scale metabolic model of Neisseria flavescens SK114. It holds 12 reactions and 12 genes.

1. 3-deoxy-D-arabino-heptulosonate 7-phosphate synthetase (DDPA), EC 2.5.1.54
   D-Erythrose 4-phosphate + H2O + Phosphoenolpyruvate -> 2-Dehydro-3-deoxy-D-arabino-heptonate 7-phosphate + phosphate  (cytosol)
   Genes: unknown genes and g.2606.peg.1914

2. 3-dehydroquinate synthase (DHQS), EC 4.2.3.4
   2-Dehydro-3-deoxy-D-arabino-heptonate 7-phosphate -> 3-Dehydroquinate + phosphate  (cytosol)
   Genes: g.2606.peg.1629

3. 3-dehydroquinate dehydratase, irreversible (DHQTi), EC 4.2.1.10
   3-Dehydroquinate -> 3-Dehydroshikimate + H2O  (cytosol)
   Genes: g.2606.peg.747

4. shikimate dehydrogenase (SHK3Dr), EC 1.1.1.25, 1.1.1.282
   3-Dehydroshikimate + H+ + NADPH <-> NADP+ + Shikimate  (cytosol)
   Genes: g.2606.peg.1970

5. shikimate kinase (SHKK), EC 2.7.1.71
   ATP + Shikimate -> ADP + H+ + Shikimate 5-phosphate  (cytosol)
   Genes: 596320.3.peg.882

6. 3-phosphoshikimate 1-carboxyvinyltransferase (PSCVT), EC 2.5.1.19
   Phosphoenolpyruvate + Shikimate 5-phosphate <-> 5-O-(1-Carboxyvinyl)-3-phosphoshikimate + phosphate  (cytosol)
   Genes: 596320.3.peg.1373

7. chorismate synthase (CHORS), EC 4.2.3.5
   5-O-(1-Carboxyvinyl)-3-phosphoshikimate -> chorismate + phosphate  (cytosol)
   Genes: 596320.3.peg.741

8. chorismate mutase (CHORM), EC 5.4.99.5
   chorismate -> Prephenate  (cytosol)
   Genes: 596320.3.peg.147

9. L-arogenate:2-oxoglutarate aminotransferase (LARGNAT)
   L-Arogenate + Oxaloacetate <-> L-aspartate(1-) + Prephenate  (cytosol)
   Genes: 596320.3.peg.1074 or 596320.3.peg.1082 or 596320.3.peg.713

10. prephenate dehydratase (PPNDH), EC 4.2.1.51, 4.2.1.91
   H+ + Prephenate -> CO2 + H2O + keto-phenylpyruvate  (cytosol)
   Genes: 596320.3.peg.147

11. Phenylalanine Transaminase (PHETA1), EC 2.6.1.1, 2.6.1.5, 2.6.1.57
   2-Oxoglutarate + L-phenylalanine <-> L-glutamate(1-) + keto-phenylpyruvate  (cytosol)
   Genes: 596320.3.peg.713

12. L-Phenylalanine Carboxy-Lyase (PHYCBOXL), EC 4.1.1.28, 4.1.1.53
   H+ + L-phenylalanine -> CO2 + 2-phenylethanaminium  (cytosol)
   Genes: g.2606.peg.1454

Genes: 596320.3.peg.147, 596320.3.peg.741, g.2606.peg.1914, g.2606.peg.1629, g.2606.peg.747, 596320.3.peg.1074, 596320.3.peg.1082, 596320.3.peg.713, g.2606.peg.1454, 596320.3.peg.1373, g.2606.peg.1970, 596320.3.peg.882